A KEGG organism pathway
Organism: Acinetobacter lwoffii (Prokaryotes > Bacteria > other Gammaproteobacteria > Acinetobacter)
Genes are placed on KEGG's reference pathway by orthology. The organism may not use every step.

[Reaction sequence 1]
Step 1: Acetyl-[acyl-carrier protein] + Malonyl-[acyl-carrier protein] => Acetoacetyl-[acp]. Acetyl-[acyl-carrier protein] + Malonyl-[acyl-carrier protein] <=> Acetoacetyl-[acp] + CO2 + Acyl-carrier protein (R04355, EC 2.3.1.41). Catalysed by 3-oxoacyl-[acyl-carrier-protein] synthase I: FOB21_13310.
Step 2: Acetoacetyl-[acp] => (3R)-3-Hydroxybutanoyl-[acyl-carrier protein]. (3R)-3-Hydroxybutanoyl-[acyl-carrier protein] + NADP+ <=> Acetoacetyl-[acp] + NADPH + H+ (R04533, EC 1.1.1.100). Catalysed by 3-oxoacyl-[acyl-carrier protein] reductase: FOB21_02920, fabG (FOB21_13265), FOB21_14610.
Step 3: (3R)-3-Hydroxybutanoyl-[acyl-carrier protein] => But-2-enoyl-[acyl-carrier protein]. (3R)-3-Hydroxybutanoyl-[acyl-carrier protein] <=> But-2-enoyl-[acyl-carrier protein] + H2O (R04428, EC 4.2.1.59). Catalysed by 3-hydroxyacyl-[acyl-carrier-protein] dehydratase: fabZ (FOB21_16600).
Step 4: But-2-enoyl-[acyl-carrier protein] => Butyryl-[acp]. Butyryl-[acp] + NAD+ <=> But-2-enoyl-[acyl-carrier protein] + NADH + H+ (R04429, EC 1.3.1.9). Catalysed by enoyl-[acyl-carrier protein] reductase I: FOB21_12250. Alternatively: Butyryl-[acp] + NADP+ <=> But-2-enoyl-[acyl-carrier protein] + NADPH + H+ (R04430, EC 1.3.1.10). Catalysed by enoyl-[acyl-carrier protein] reductase I: FOB21_12250.
Step 5: Butyryl-[acp] + Malonyl-[acyl-carrier protein] => 3-Oxohexanoyl-[acp]. Butyryl-[acp] + Malonyl-[acyl-carrier protein] <=> 3-Oxohexanoyl-[acp] + CO2 + Acyl-carrier protein (R04952, EC 2.3.1.41). Catalysed by 3-oxoacyl-[acyl-carrier-protein] synthase I: FOB21_13310.
Step 6: 3-Oxohexanoyl-[acp] => (3R)-3-Hydroxyhexanoyl-[acyl-carrier protein]. (3R)-3-Hydroxyhexanoyl-[acyl-carrier protein] + NADP+ <=> 3-Oxohexanoyl-[acp] + NADPH + H+ (R04953, EC 1.1.1.100). Catalysed by 3-oxoacyl-[acyl-carrier protein] reductase: FOB21_02920, fabG, FOB21_14610.
Step 7: (3R)-3-Hydroxyhexanoyl-[acyl-carrier protein] => trans-Hex-2-enoyl-[acp]. (3R)-3-Hydroxyhexanoyl-[acyl-carrier protein] <=> trans-Hex-2-enoyl-[acp] + H2O (R04954, EC 4.2.1.59). Catalysed by 3-hydroxyacyl-[acyl-carrier-protein] dehydratase: fabZ.
Step 8: trans-Hex-2-enoyl-[acp] => Hexanoyl-[acp]. Hexanoyl-[acp] + NAD+ <=> trans-Hex-2-enoyl-[acp] + NADH + H+ (R04955, EC 1.3.1.9). Catalysed by enoyl-[acyl-carrier protein] reductase I: FOB21_12250. Alternatively: Hexanoyl-[acp] + NADP+ <=> trans-Hex-2-enoyl-[acp] + NADPH + H+ (R04956, EC 1.3.1.10). Catalysed by enoyl-[acyl-carrier protein] reductase I: FOB21_12250.
Step 9: Hexanoyl-[acp] + Malonyl-[acyl-carrier protein] => 3-Oxooctanoyl-[acp]. Hexanoyl-[acp] + Malonyl-[acyl-carrier protein] <=> 3-Oxooctanoyl-[acp] + CO2 + Acyl-carrier protein (R04957, EC 2.3.1.41). Catalysed by 3-oxoacyl-[acyl-carrier-protein] synthase I: FOB21_13310.
Step 10: 3-Oxooctanoyl-[acp] => (3R)-3-Hydroxyoctanoyl-[acyl-carrier protein]. (3R)-3-Hydroxyoctanoyl-[acyl-carrier protein] + NADP+ <=> 3-Oxooctanoyl-[acp] + NADPH + H+ (R04536, EC 1.1.1.100). Catalysed by 3-oxoacyl-[acyl-carrier protein] reductase: FOB21_02920, fabG, FOB21_14610.
Step 11: (3R)-3-Hydroxyoctanoyl-[acyl-carrier protein] => trans-Oct-2-enoyl-[acp]. (3R)-3-Hydroxyoctanoyl-[acyl-carrier protein] <=> trans-Oct-2-enoyl-[acp] + H2O (R04537, EC 4.2.1.59). Catalysed by 3-hydroxyacyl-[acyl-carrier-protein] dehydratase: fabZ.
Step 12: trans-Oct-2-enoyl-[acp] => Octanoyl-[acp]. Octanoyl-[acp] + NAD+ <=> trans-Oct-2-enoyl-[acp] + NADH + H+ (R04958, EC 1.3.1.9). Catalysed by enoyl-[acyl-carrier protein] reductase I: FOB21_12250. Alternatively: Octanoyl-[acp] + NADP+ <=> trans-Oct-2-enoyl-[acp] + NADPH + H+ (R04959, EC 1.3.1.10). Catalysed by enoyl-[acyl-carrier protein] reductase I: FOB21_12250.
Step 13: Octanoyl-[acp] + Malonyl-[acyl-carrier protein] => 3-Oxodecanoyl-[acp]. Octanoyl-[acp] + Malonyl-[acyl-carrier protein] <=> 3-Oxodecanoyl-[acp] + CO2 + Acyl-carrier protein (R04960, EC 2.3.1.41). Catalysed by 3-oxoacyl-[acyl-carrier-protein] synthase I: FOB21_13310.
Step 14: 3-Oxodecanoyl-[acp] => (3R)-3-Hydroxydecanoyl-[acyl-carrier protein]. (3R)-3-Hydroxydecanoyl-[acyl-carrier protein] + NADP+ <=> 3-Oxodecanoyl-[acp] + NADPH (R04534, EC 1.1.1.100). Catalysed by 3-oxoacyl-[acyl-carrier protein] reductase: FOB21_02920, fabG, FOB21_14610.
Step 15: (3R)-3-Hydroxydecanoyl-[acyl-carrier protein] => trans-Dec-2-enoyl-[acp]. (3R)-3-Hydroxydecanoyl-[acyl-carrier protein] <=> trans-Dec-2-enoyl-[acp] + H2O (R04535, EC 4.2.1.59). Catalysed by 3-hydroxyacyl-[acyl-carrier-protein] dehydratase: fabZ.
Step 16: trans-Dec-2-enoyl-[acp] => Decanoyl-[acp]. Decanoyl-[acp] + NAD+ <=> trans-Dec-2-enoyl-[acp] + NADH + H+ (R04961, EC 1.3.1.9). Catalysed by enoyl-[acyl-carrier protein] reductase I: FOB21_12250. Alternatively: Decanoyl-[acp] + NADP+ <=> trans-Dec-2-enoyl-[acp] + NADPH + H+ (R04962, EC 1.3.1.10). Catalysed by enoyl-[acyl-carrier protein] reductase I: FOB21_12250.
Step 17: Decanoyl-[acp] + Malonyl-[acyl-carrier protein] => 3-Oxododecanoyl-[acp]. Decanoyl-[acp] + Malonyl-[acyl-carrier protein] <=> 3-Oxododecanoyl-[acp] + CO2 + Acyl-carrier protein (R04963, EC 2.3.1.41). Catalysed by 3-oxoacyl-[acyl-carrier-protein] synthase I: FOB21_13310.
Step 18: 3-Oxododecanoyl-[acp] => (3R)-3-Hydroxydodecanoyl-[acyl-carrier protein]. (3R)-3-Hydroxydodecanoyl-[acyl-carrier protein] + NADP+ <=> 3-Oxododecanoyl-[acp] + NADPH + H+ (R04964, EC 1.1.1.100). Catalysed by 3-oxoacyl-[acyl-carrier protein] reductase: FOB21_02920, fabG, FOB21_14610.
Step 19: (3R)-3-Hydroxydodecanoyl-[acyl-carrier protein] => trans-Dodec-2-enoyl-[acp]. (3R)-3-Hydroxydodecanoyl-[acyl-carrier protein] <=> trans-Dodec-2-enoyl-[acp] + H2O (R04965, EC 4.2.1.59). Catalysed by 3-hydroxyacyl-[acyl-carrier-protein] dehydratase: fabZ.
Step 20: trans-Dodec-2-enoyl-[acp] => Dodecanoyl-[acyl-carrier protein]. Dodecanoyl-[acyl-carrier protein] + NAD+ <=> trans-Dodec-2-enoyl-[acp] + NADH + H+ (R04724, EC 1.3.1.9). Catalysed by enoyl-[acyl-carrier protein] reductase I: FOB21_12250. Alternatively: Dodecanoyl-[acyl-carrier protein] + NADP+ <=> trans-Dodec-2-enoyl-[acp] + NADPH + H+ (R04725, EC 1.3.1.10). Catalysed by enoyl-[acyl-carrier protein] reductase I: FOB21_12250.
Step 21: Dodecanoyl-[acyl-carrier protein] + Malonyl-[acyl-carrier protein] => 3-Oxotetradecanoyl-[acp]. Dodecanoyl-[acyl-carrier protein] + Malonyl-[acyl-carrier protein] <=> 3-Oxotetradecanoyl-[acp] + CO2 + Acyl-carrier protein (R04726, EC 2.3.1.41). Catalysed by 3-oxoacyl-[acyl-carrier-protein] synthase I: FOB21_13310.
Step 22: 3-Oxotetradecanoyl-[acp] => (3R)-3-Hydroxytetradecanoyl-[acyl-carrier protein]. (3R)-3-Hydroxytetradecanoyl-[acyl-carrier protein] + NADP+ <=> 3-Oxotetradecanoyl-[acp] + NADPH + H+ (R04566, EC 1.1.1.100). Catalysed by 3-oxoacyl-[acyl-carrier protein] reductase: FOB21_02920, fabG, FOB21_14610.
Step 23: (3R)-3-Hydroxytetradecanoyl-[acyl-carrier protein] => trans-Tetradec-2-enoyl-[acp]. (3R)-3-Hydroxytetradecanoyl-[acyl-carrier protein] <=> trans-Tetradec-2-enoyl-[acp] + H2O (R04568, EC 4.2.1.59). Catalysed by 3-hydroxyacyl-[acyl-carrier-protein] dehydratase: fabZ.
Step 24: trans-Tetradec-2-enoyl-[acp] => Tetradecanoyl-[acp]. Tetradecanoyl-[acp] + NAD+ <=> trans-Tetradec-2-enoyl-[acp] + NADH + H+ (R04966, EC 1.3.1.9). Catalysed by enoyl-[acyl-carrier protein] reductase I: FOB21_12250. Alternatively: Tetradecanoyl-[acp] + NADP+ <=> trans-Tetradec-2-enoyl-[acp] + NADPH + H+ (R04967, EC 1.3.1.10). Catalysed by enoyl-[acyl-carrier protein] reductase I: FOB21_12250.
Step 25: Tetradecanoyl-[acp] + Malonyl-[acyl-carrier protein] => 3-Oxohexadecanoyl-[acp]. Tetradecanoyl-[acp] + Malonyl-[acyl-carrier protein] <=> 3-Oxohexadecanoyl-[acp] + CO2 + Acyl-carrier protein (R04968, EC 2.3.1.41). Catalysed by 3-oxoacyl-[acyl-carrier-protein] synthase I: FOB21_13310.
Step 26: 3-Oxohexadecanoyl-[acp] => (3R)-3-Hydroxypalmitoyl-[acyl-carrier protein]. (3R)-3-Hydroxypalmitoyl-[acyl-carrier protein] + NADP+ <=> 3-Oxohexadecanoyl-[acp] + NADPH + H+ (R04543, EC 1.1.1.100). Catalysed by 3-oxoacyl-[acyl-carrier protein] reductase: FOB21_02920, fabG, FOB21_14610.
Step 27: (3R)-3-Hydroxypalmitoyl-[acyl-carrier protein] => trans-Hexadec-2-enoyl-[acp]. (3R)-3-Hydroxypalmitoyl-[acyl-carrier protein] <=> trans-Hexadec-2-enoyl-[acp] + H2O (R04544, EC 4.2.1.59). Catalysed by 3-hydroxyacyl-[acyl-carrier-protein] dehydratase: fabZ.
Step 28: trans-Hexadec-2-enoyl-[acp] => Hexadecanoyl-[acp]. Hexadecanoyl-[acp] + NAD+ <=> trans-Hexadec-2-enoyl-[acp] + NADH + H+ (R04969, EC 1.3.1.9). Catalysed by enoyl-[acyl-carrier protein] reductase I: FOB21_12250. Alternatively: Hexadecanoyl-[acp] + NADP+ <=> trans-Hexadec-2-enoyl-[acp] + NADPH + H+ (R04970, EC 1.3.1.10). Catalysed by enoyl-[acyl-carrier protein] reductase I: FOB21_12250.

[Reaction sequence 2 (genes listed for only part of it)]
Step 1: Palmitoyl-CoA => trans-Hexadec-2-enoyl-CoA. Palmitoyl-CoA + FAD <=> trans-Hexadec-2-enoyl-CoA + FADH2 (R01279, EC 1.3.8.7, 1.3.8.8, 1.3.99.-). Catalysed by acyl-CoA dehydrogenase: FOB21_02150, FOB21_02285; long-chain-acyl-CoA dehydrogenase: FOB21_04075, FOB21_07415; acyl-CoA dehydrogenase: FOB21_15275.
Step 2: trans-Hexadec-2-enoyl-CoA <=> (S)-3-Hydroxyhexadecanoyl-CoA. (S)-3-Hydroxyhexadecanoyl-CoA <=> trans-Hexadec-2-enoyl-CoA + H2O (R04738, EC 4.2.1.17). Catalysed by enoyl-CoA hydratase: FOB21_01425, FOB21_01535, FOB21_13050; 3-hydroxyacyl-CoA dehydrogenase / enoyl-CoA hydratase / 3-hydroxybutyryl-CoA epimerase: FOB21_06610; 3-hydroxyacyl-CoA dehydrogenase / enoyl-CoA hydratase / 3-hydroxybutyryl-CoA epimerase / enoyl-CoA isomerase: fadB (FOB21_11125).
Step 3: (S)-3-Hydroxyhexadecanoyl-CoA <=> 3-Oxopalmitoyl-CoA. (S)-3-Hydroxyhexadecanoyl-CoA + NAD+ <=> 3-Oxopalmitoyl-CoA + NADH + H+ (R04737, EC 1.1.1.35). Catalysed by 3-hydroxyacyl-CoA dehydrogenase / enoyl-CoA hydratase / 3-hydroxybutyryl-CoA epimerase: FOB21_06610; 3-hydroxyacyl-CoA dehydrogenase / enoyl-CoA hydratase / 3-hydroxybutyryl-CoA epimerase / enoyl-CoA isomerase: fadB.
Step 4: 3-Oxopalmitoyl-CoA <=> Tetradecanoyl-CoA + Acetyl-CoA. Tetradecanoyl-CoA + Acetyl-CoA <=> CoA + 3-Oxopalmitoyl-CoA (R03991, EC 2.3.1.16). Catalysed by acetyl-CoA acyltransferase: fadA (FOB21_11120).
Step 5: Tetradecanoyl-CoA => trans-Tetradec-2-enoyl-CoA. Tetradecanoyl-CoA + FAD <=> trans-Tetradec-2-enoyl-CoA + FADH2 (R03990, EC 1.3.8.7, 1.3.8.8, 1.3.99.-). Catalysed by acyl-CoA dehydrogenase: FOB21_02150, FOB21_02285; long-chain-acyl-CoA dehydrogenase: FOB21_04075, FOB21_07415; acyl-CoA dehydrogenase: FOB21_15275.
Step 6: trans-Tetradec-2-enoyl-CoA <=> (S)-3-Hydroxytetradecanoyl-CoA. (S)-3-Hydroxytetradecanoyl-CoA <=> trans-Tetradec-2-enoyl-CoA + H2O (R04740, EC 4.2.1.17). Catalysed by enoyl-CoA hydratase: FOB21_01425, FOB21_01535, FOB21_13050; 3-hydroxyacyl-CoA dehydrogenase / enoyl-CoA hydratase / 3-hydroxybutyryl-CoA epimerase: FOB21_06610; 3-hydroxyacyl-CoA dehydrogenase / enoyl-CoA hydratase / 3-hydroxybutyryl-CoA epimerase / enoyl-CoA isomerase: fadB.
Step 7: (S)-3-Hydroxytetradecanoyl-CoA <=> 3-Oxotetradecanoyl-CoA. (S)-3-Hydroxytetradecanoyl-CoA + NAD+ <=> 3-Oxotetradecanoyl-CoA + NADH (R04739, EC 1.1.1.35). Catalysed by 3-hydroxyacyl-CoA dehydrogenase / enoyl-CoA hydratase / 3-hydroxybutyryl-CoA epimerase: FOB21_06610; 3-hydroxyacyl-CoA dehydrogenase / enoyl-CoA hydratase / 3-hydroxybutyryl-CoA epimerase / enoyl-CoA isomerase: fadB.
Step 8: 3-Oxotetradecanoyl-CoA <=> Lauroyl-CoA + Acetyl-CoA. Lauroyl-CoA + Acetyl-CoA <=> CoA + 3-Oxotetradecanoyl-CoA (R03858, EC 2.3.1.16). Catalysed by acetyl-CoA acyltransferase: fadA.
Step 9: Lauroyl-CoA => 2-trans-Dodecenoyl-CoA. Lauroyl-CoA + FAD <=> 2-trans-Dodecenoyl-CoA + FADH2 (R03857, EC 1.3.8.7, 1.3.8.8, 1.3.99.-). Catalysed by acyl-CoA dehydrogenase: FOB21_02150, FOB21_02285; long-chain-acyl-CoA dehydrogenase: FOB21_04075, FOB21_07415; acyl-CoA dehydrogenase: FOB21_15275.
Step 10: 2-trans-Dodecenoyl-CoA <=> (S)-3-Hydroxydodecanoyl-CoA. (S)-3-Hydroxydodecanoyl-CoA <=> 2-trans-Dodecenoyl-CoA + H2O (R04170, EC 4.2.1.17). Catalysed by enoyl-CoA hydratase: FOB21_01425, FOB21_01535, FOB21_13050; 3-hydroxyacyl-CoA dehydrogenase / enoyl-CoA hydratase / 3-hydroxybutyryl-CoA epimerase: FOB21_06610; 3-hydroxyacyl-CoA dehydrogenase / enoyl-CoA hydratase / 3-hydroxybutyryl-CoA epimerase / enoyl-CoA isomerase: fadB.
Step 11: (S)-3-Hydroxydodecanoyl-CoA <=> 3-Oxododecanoyl-CoA. (S)-3-Hydroxydodecanoyl-CoA + NAD+ <=> 3-Oxododecanoyl-CoA + NADH + H+ (R04741, EC 1.1.1.35). Catalysed by 3-hydroxyacyl-CoA dehydrogenase / enoyl-CoA hydratase / 3-hydroxybutyryl-CoA epimerase: FOB21_06610; 3-hydroxyacyl-CoA dehydrogenase / enoyl-CoA hydratase / 3-hydroxybutyryl-CoA epimerase / enoyl-CoA isomerase: fadB.
Step 12: 3-Oxododecanoyl-CoA <=> Decanoyl-CoA + Acetyl-CoA. Decanoyl-CoA + Acetyl-CoA <=> CoA + 3-Oxododecanoyl-CoA (R04742, EC 2.3.1.16). Catalysed by acetyl-CoA acyltransferase: fadA.
Step 13: Decanoyl-CoA => trans-Dec-2-enoyl-CoA. Decanoyl-CoA + FAD <=> trans-Dec-2-enoyl-CoA + FADH2 (R04754, EC 1.3.8.7, 1.3.8.8, 1.3.99.-). Catalysed by acyl-CoA dehydrogenase: FOB21_02150, FOB21_02285; long-chain-acyl-CoA dehydrogenase: FOB21_04075, FOB21_07415; acyl-CoA dehydrogenase: FOB21_15275.
Step 14: trans-Dec-2-enoyl-CoA <=> (S)-Hydroxydecanoyl-CoA. (S)-Hydroxydecanoyl-CoA <=> trans-Dec-2-enoyl-CoA + H2O (R04744, EC 4.2.1.17). Catalysed by enoyl-CoA hydratase: FOB21_01425, FOB21_01535, FOB21_13050; 3-hydroxyacyl-CoA dehydrogenase / enoyl-CoA hydratase / 3-hydroxybutyryl-CoA epimerase: FOB21_06610; 3-hydroxyacyl-CoA dehydrogenase / enoyl-CoA hydratase / 3-hydroxybutyryl-CoA epimerase / enoyl-CoA isomerase: fadB.
Step 15: (S)-Hydroxydecanoyl-CoA <=> 3-Oxodecanoyl-CoA. Reaction R04743. No gene is listed for this step.
Step 16: 3-Oxodecanoyl-CoA <=> Octanoyl-CoA + Acetyl-CoA. Octanoyl-CoA + Acetyl-CoA <=> CoA + 3-Oxodecanoyl-CoA (R03778, EC 2.3.1.16). Catalysed by acetyl-CoA acyltransferase: fadA.
Step 17: Octanoyl-CoA => trans-Oct-2-enoyl-CoA. Octanoyl-CoA + FAD <=> trans-Oct-2-enoyl-CoA + FADH2 (R03777, EC 1.3.8.7, 1.3.8.8, 1.3.99.-). Catalysed by acyl-CoA dehydrogenase: FOB21_02150, FOB21_02285; long-chain-acyl-CoA dehydrogenase: FOB21_04075, FOB21_07415; acyl-CoA dehydrogenase: FOB21_15275.
Step 18: trans-Oct-2-enoyl-CoA <=> (S)-3-Hydroxyoctanoyl-CoA. (S)-3-Hydroxyoctanoyl-CoA <=> trans-Oct-2-enoyl-CoA + H2O (R04746, EC 4.2.1.17). Catalysed by enoyl-CoA hydratase: FOB21_01425, FOB21_01535, FOB21_13050; 3-hydroxyacyl-CoA dehydrogenase / enoyl-CoA hydratase / 3-hydroxybutyryl-CoA epimerase: FOB21_06610; 3-hydroxyacyl-CoA dehydrogenase / enoyl-CoA hydratase / 3-hydroxybutyryl-CoA epimerase / enoyl-CoA isomerase: fadB.
Step 19: (S)-3-Hydroxyoctanoyl-CoA <=> 3-Oxooctanoyl-CoA. (S)-3-Hydroxyoctanoyl-CoA + NAD+ <=> 3-Oxooctanoyl-CoA + NADH + H+ (R04745, EC 1.1.1.35). Catalysed by 3-hydroxyacyl-CoA dehydrogenase / enoyl-CoA hydratase / 3-hydroxybutyryl-CoA epimerase: FOB21_06610; 3-hydroxyacyl-CoA dehydrogenase / enoyl-CoA hydratase / 3-hydroxybutyryl-CoA epimerase / enoyl-CoA isomerase: fadB.
Step 20: 3-Oxooctanoyl-CoA <=> Hexanoyl-CoA + Acetyl-CoA. Hexanoyl-CoA + Acetyl-CoA <=> CoA + 3-Oxooctanoyl-CoA (R04747, EC 2.3.1.16). Catalysed by acetyl-CoA acyltransferase: fadA.
Step 21: Hexanoyl-CoA => trans-Hex-2-enoyl-CoA. Hexanoyl-CoA + FAD <=> trans-Hex-2-enoyl-CoA + FADH2 (R04751, EC 1.3.8.1, 1.3.8.7, 1.3.8.8, 1.3.99.-). Catalysed by butyryl-CoA dehydrogenase: FOB21_01430; acyl-CoA dehydrogenase: FOB21_02150, FOB21_02285; long-chain-acyl-CoA dehydrogenase: FOB21_04075, FOB21_07415; acyl-CoA dehydrogenase: FOB21_15275.
Step 22: trans-Hex-2-enoyl-CoA <=> (S)-Hydroxyhexanoyl-CoA. (S)-Hydroxyhexanoyl-CoA <=> trans-Hex-2-enoyl-CoA + H2O (R04749, EC 4.2.1.17). Catalysed by enoyl-CoA hydratase: FOB21_01425, FOB21_01535, FOB21_13050; 3-hydroxyacyl-CoA dehydrogenase / enoyl-CoA hydratase / 3-hydroxybutyryl-CoA epimerase: FOB21_06610; 3-hydroxyacyl-CoA dehydrogenase / enoyl-CoA hydratase / 3-hydroxybutyryl-CoA epimerase / enoyl-CoA isomerase: fadB.
Step 23: (S)-Hydroxyhexanoyl-CoA <=> 3-Oxohexanoyl-CoA. (S)-Hydroxyhexanoyl-CoA + NAD+ <=> 3-Oxohexanoyl-CoA + NADH + H+ (R04748, EC 1.1.1.35). Catalysed by 3-hydroxyacyl-CoA dehydrogenase / enoyl-CoA hydratase / 3-hydroxybutyryl-CoA epimerase: FOB21_06610; 3-hydroxyacyl-CoA dehydrogenase / enoyl-CoA hydratase / 3-hydroxybutyryl-CoA epimerase / enoyl-CoA isomerase: fadB.
Step 24: 3-Oxohexanoyl-CoA <=> Butanoyl-CoA + Acetyl-CoA. Acetyl-CoA + Butanoyl-CoA <=> CoA + 3-Oxohexanoyl-CoA (R01177, EC 2.3.1.16, 2.3.1.9). Catalysed by acetyl-CoA C-acetyltransferase: FOB21_01990, FOB21_02925, FOB21_06570, FOB21_06605; acetyl-CoA acyltransferase: fadA.
Step 25: Butanoyl-CoA <=> Crotonoyl-CoA. Butanoyl-CoA + FAD <=> FADH2 + Crotonoyl-CoA (R01175, EC 1.3.8.1, 1.3.8.7, 1.3.99.-). Catalysed by butyryl-CoA dehydrogenase: FOB21_01430; acyl-CoA dehydrogenase: FOB21_02150, FOB21_02285; acyl-CoA dehydrogenase: FOB21_15275.
Step 26: Crotonoyl-CoA <=> (S)-3-Hydroxybutanoyl-CoA. (S)-3-Hydroxybutanoyl-CoA <=> Crotonoyl-CoA + H2O (R03026, EC 4.2.1.17). Catalysed by enoyl-CoA hydratase: FOB21_01425, FOB21_01535, FOB21_13050; 3-hydroxyacyl-CoA dehydrogenase / enoyl-CoA hydratase / 3-hydroxybutyryl-CoA epimerase: FOB21_06610; 3-hydroxyacyl-CoA dehydrogenase / enoyl-CoA hydratase / 3-hydroxybutyryl-CoA epimerase / enoyl-CoA isomerase: fadB.
Step 27: (S)-3-Hydroxybutanoyl-CoA <=> Acetoacetyl-CoA. (S)-3-Hydroxybutanoyl-CoA + NAD+ <=> Acetoacetyl-CoA + NADH + H+ (R01975, EC 1.1.1.35). Catalysed by 3-hydroxyacyl-CoA dehydrogenase / enoyl-CoA hydratase / 3-hydroxybutyryl-CoA epimerase: FOB21_06610; 3-hydroxyacyl-CoA dehydrogenase / enoyl-CoA hydratase / 3-hydroxybutyryl-CoA epimerase / enoyl-CoA isomerase: fadB.
Step 28: Acetoacetyl-CoA <=> Acetyl-CoA. 2 Acetyl-CoA <=> CoA + Acetoacetyl-CoA (R00238, EC 2.3.1.16, 2.3.1.9). Catalysed by acetyl-CoA C-acetyltransferase: FOB21_01990, FOB21_02925, FOB21_06570, FOB21_06605; acetyl-CoA acyltransferase: fadA.

[Reaction sequence 3 (genes listed for only part of it)]
Step 1: Acetyl-CoA => Malonyl-CoA. ATP + Acetyl-CoA + HCO3- <=> ADP + Orthophosphate + Malonyl-CoA (R00742, EC 6.4.1.2). Catalysed by acetyl-CoA carboxylase, biotin carboxylase subunit: accC (FOB21_01185); acetyl-CoA carboxylase carboxyl transferase subunit alpha: FOB21_12760; acetyl-CoA carboxylase carboxyl transferase subunit beta: FOB21_06840; acetyl-CoA carboxylase biotin carboxyl carrier protein: accB (FOB21_01190).
Step 2: Malonyl-CoA => Malonyl-[acyl-carrier protein]. Malonyl-CoA + Acyl-carrier protein <=> CoA + Malonyl-[acyl-carrier protein] (R01626, EC 2.3.1.39). Catalysed by [acyl-carrier-protein] S-malonyltransferase: fabD (FOB21_13260).
Step 3: From the substrate of step 1: Acetyl-CoA => Acetyl-[acyl-carrier protein]. Reaction R01624. No gene is listed for this step.
Step 4: Acetyl-[acyl-carrier protein] + Malonyl-[acyl-carrier protein] => Acetoacetyl-[acp]. Reaction R04355 (FOB21_13310), as in step 1 of reaction sequence 1.

[Further reactions]
Hexadecanoic acid => Palmitoyl-CoA. ATP + Hexadecanoic acid + CoA <=> AMP + Palmitoyl-CoA + Diphosphate (R01280, EC 6.2.1.3). Catalysed by long-chain-fatty-acid---CoA ligase: FOB21_01330, FOB21_01480, FOB21_08570.
Hexadecanoyl-[acp] => 3-Oxostearoyl-[acp]. Hexadecanoyl-[acp] + Malonyl-[acyl-carrier protein] <=> 3-Oxostearoyl-[acp] + Acyl-carrier protein + CO2 (R07762, EC 2.3.1.41). Catalysed by 3-oxoacyl-[acyl-carrier-protein] synthase I: FOB21_13310.
3-Oxostearoyl-[acp] => (3R)-3-Hydroxyoctadecanoyl-[acyl-carrier protein]. 3-Oxostearoyl-[acp] + NADPH + H+ <=> (3R)-3-Hydroxyoctadecanoyl-[acyl-carrier protein] + NADP+ (R07763, EC 1.1.1.100). Catalysed by 3-oxoacyl-[acyl-carrier protein] reductase: FOB21_02920, fabG, FOB21_14610.
(3R)-3-Hydroxyoctadecanoyl-[acyl-carrier protein] => (2E)-Octadecenoyl-[acp]. (3R)-3-Hydroxyoctadecanoyl-[acyl-carrier protein] <=> (2E)-Octadecenoyl-[acp] + H2O (R07764, EC 2.3.1.-, 4.2.1.-). Catalysed by 3-hydroxyacyl-[acyl-carrier-protein] dehydratase: fabZ.
(2E)-Octadecenoyl-[acp] => Octadecanoyl-[acyl-carrier protein]. (2E)-Octadecenoyl-[acp] + NADH + H+ <=> Octadecanoyl-[acyl-carrier protein] + NAD+ (R07765, EC 1.3.1.9). Catalysed by enoyl-[acyl-carrier protein] reductase I: FOB21_12250.
Links Stearoyl-CoA and Oleoyl-CoA. Stearoyl-CoA + 2 Ferrocytochrome b5 + Oxygen + 2 H+ <=> Oleoyl-CoA + 2 Ferricytochrome b5 + 2 H2O (R02222, EC 1.14.19.1). Catalysed by stearoyl-CoA desaturase (Delta-9 desaturase): FOB21_12625.
Links Stearoyl-CoA and Oleoyl-CoA. Stearoyl-CoA + NADPH + H+ + Oxygen <=> Oleoyl-CoA + NADP+ + 2 H2O (R12048, EC 1.14.19.-). Catalysed by NADPH-dependent stearoyl-CoA 9-desaturase: FOB21_01875, FOB21_16190; stearoyl-CoA 9-desaturase NADPH oxidoreductase: FOB21_01880, FOB21_16185.

Name of this pathway: Fatty acid metabolism - Acinetobacter lwoffii
KEGG pathway alw01212
Class: Pathway map

[Modules complete in this genome]
beta-Oxidation, acyl-CoA synthesis (M00086)
Fatty acid biosynthesis, elongation (M00083)
beta-Oxidation (M00087)
